SRR9206507.asm1 (Gibbons-Lab/2021_microbiome_course_data): Purine metabolism
Organism: an organism or community that the file does not name
11 reactions and 7 genes.
The model file names no subsystems; reactions are grouped by the subsystem or pathway that their identifiers have in BiGG, VMH, KEGG or MetaCyc, so a group may be only a fragment of its pathway.

reaction | equation | compartment | EC | gene rule | PMID
AGPOP: DGTP:pyruvate 2-O-phosphotransferase, cytosol | DGDP + H+ + Phosphoenolpyruvate → DGTP + Pyruvate | cytosol | 2.7.1.40 | k141_1_205 | -
ANTDR | ATP + Reduced FMN → DATP + FMN C17H19N4O9P + H2O | cytosol | - | k141_31_28 | -
AP3S | ADP + ATP + 4 H+ → P1,P3-Bis(5-adenosyl) triphosphate + Diphosphate | cytosol | - | k141_63_284 | -
TPHAP | H2O + P1,P3-Bis(5-adenosyl) triphosphate → ADP + AMP + 5 H+ | cytosol | - | - | -
ATAH_1 | Allantoate + H2O ⇌ (-)-Ureidoglycolate + Urea | cytosol | - | - | -
DGNSK: Deoxyguanosine kinase | ATP + Deoxyguanosine → ADP + DGMP + H+ | cytosol | 2.7.1.113, 2.7.1.145, 2.7.1.74 | k141_31_12 | -
GDPDPKE | ATP + GTP + 6 H+ → AMP + PppGpp | cytosol | - | k141_12_128 | -
PPGPPDPE | H2O + PppGpp → GTP + 7 H+ + Diphosphate | cytosol | - | k141_12_128 | -
NDPK9: Nucleoside diphosphate kinase  ATPIDP | ATP + IDP ⇌ ADP + ITP | cytosol | 2.7.4.6 | k141_12_221 or k141_46_58 | -
RNTR2_2 | Reduced FMN + GTP → DGTP + FMN C17H19N4O9P + H2O | cytosol | - | k141_31_28 | -
r0280: DATP:pyruvate O2-phosphotransferase Purine metabolism EC:2.7.1.40 | DADP + H+ + Phosphoenolpyruvate → DATP + Pyruvate | cytosol | 2.7.1.40 | k141_1_205 | -